1461580.3 (emmamglass/ProbioticsAndWomensHealth): Ascorbate and aldarate metabolism
Organism: Neobacillus jeddahensis
4 reactions and 10 genes.
The model file names no subsystems; reactions are grouped by the subsystem or pathway that their identifiers have in BiGG, VMH, KEGG or MetaCyc, so a group may be only a fragment of its pathway.
The model names genes by KEGG entries, such as bcir:C2I06_15950. These are probably homologs, not this organism's own genes.

1. rxn07486 (rxn07486_c), EC 2.7.1.69
   L-Ascorbate + Protein N-pros-phosphohistidine ⇌ L-Ascorbate 6-phosphate + Protein histidine  (cytosol)
   Genes: bcir:C2I06_15950 or plu:plu1979 or spsy:AZE41_09670 or bsm:BSM4216_3159 or pih:UB51_09680

2. L-ascorbate 6-phosphate lactonase (rxn07492_c), EC 3.1.1.-
   L-Ascorbate 6-phosphate + H2O ⇌ 3-keto-L-gulonate-6-phosphate  (cytosol)
   Genes: pbk:Back11_20440 or lrl:LC705_00435

3. D-Glucuronolactone:NAD+ oxidoreductase (rxn02122_c), EC 1.2.1.3
   Glucurone + 2 H2O + NAD ⇌ D-Glucarate + NADH + 3 H+  (cytosol)
   Genes: gtm:GT3921_00415 or bon:A361_12885

4. L-Gulono-1,4-lactone lactonohydrolase (rxn32924_c), EC 3.1.1.17, 3.1.1.25
   L-Gulonolactone + H2O ⇌ Gulonate + H+  (cytosol)
   Genes: gmr:GmarT_39380